AGORA2 Escherichia coli B088, a genome-scale metabolic model of Escherichia coli B088: subsystems with one or two reactions

Zeatin biosynthesis
1. 2-Isopentenyl-diphosphate:ATP delta2-isopentenyltransferase (2IPDPIPT)
   ATP + Dimethylallyl diphosphate + H+ <-> Isopentenyladenosine-5-triphosphate + Diphosphate  (cytosol)
   Genes: ECCG_RS06675 or WP_000764731.1
2. 2-Isopentenyl-diphosphate:ADP delta2-isopentenyltransferase (IPDPIPT)
   ADP + Dimethylallyl diphosphate + H+ <-> Isopnetenyladenosine-5-diphosphate + Diphosphate  (cytosol)
   Genes: WP_000764731.1 or ECCG_RS06675

Toluene degradation
1. (3S)-3-Hydroxyacyl-CoA:NAD+ oxidoreductase (3HACOAOR)
   (Hydroxymethylphenyl)succinyl-CoA + NAD+ <-> Benzoylsuccinyl-CoA + H+ + NADH  (cytosol)
   Genes: ECCG_RS10835 or ECCG_RS03480
2. 4-Carboxymethyl-4-methylbut-2-en-1,4-olide methylmutase (CMMBMM)
   4-Methylmuconolactone <-> 3-Methylmuconolactone  (cytosol)
   Genes: WP_001295318.1

Carbon fixation pathways in prokaryotes
1. 3-Hydroxypropionyl-CoA hydro-lyase (3HPCOAHL)
   3-hydroxypropanoyl-CoA(4-) <-> H2O + acryloyl-CoA(4-)  (cytosol)
   Genes: (ECCG_RS03480 or ECCG_RS10835) or (ECCG_RS13080 or WP_001069467.1)

Glycine, serine and threonine metabolism
1. 2-Aminobut-2-enoate aminohydrolase (spontaneous) (ABAH)
   2-Aminobut-2-enoate + H2O <-> 2-Oxobutanoate + Ammonium  (cytosol)
   Genes: ECCG_RS12690

Atrazine degradation
1. biuret amidohydrolase (BUAMDH)
   Biuret + H2O <-> Allophanate + Ammonium  (cytosol)
   Genes: WP_000114984.1 or ECCG_RS06210
2. Biuret amidohydrolase (BURTADH)
   Biuret + H2O + H+ <-> CO2 + Ammonium + Urea  (cytosol)
   Genes: ECCG_RS06210 or WP_000114984.1

Transport, extracellular
1. Benzamide diffusion extracellular to periplasm (BZAMtex)
   Benzamide [extracellular space] <-> Benzamide [periplasm]

C5-branched dibasic acid metabolism
1. (3S)-citryl-CoA oxaloacetate-lyase (acetyl-CoA-forming) (CCOAOAAL)
   (3S)-Citryl-CoA <-> Acetyl-CoA + H+ + Oxaloacetate  (cytosol)
   Genes: WP_000478703.1 or ECCG_RS17100

Oxidative phosphorylation
1. Cytochrome c peroxidase (CCP), EC 1.11.1.5
   2 Ferrocytochrome C + Hydrogen peroxide + 2 H+ -> 2 Ferricytochrome c + 2 H2O  (cytosol)
   Genes: WP_000784821.1
2. Inorganic Diphosphatase (PPA), EC 3.6.1.1
   H2O + Diphosphate -> H+ + 2 phosphate  (cytosol)
   Genes: WP_000055072.1 or ECCG_RS01690

Steroid metabolism
1. 3alpha,7alpha,24-trihydroxy-5beta-cholestanoyl-CoA oxidoreductase (NAD) (CE5166OR)
   25(S)-trihydroxycoprostanoyl-CoA + NAD+ <-> 3a,7a-Dihydroxy-5b-24-oxocholestanoyl-CoA + H+ + NADH  (cytosol)
   Genes: ECCG_RS03480 or ECCG_RS10835
2. 11-Deoxycorticosterone ketol-isomerase (DOCTNKI)
   11-deoxycorticosterone <-> 20-Hydroxy-3-oxopregn-4-en-21-al  (cytosol)
   Genes: WP_000724150.1 or ECCG_RS08615

Biosynthesis of siderophore group nonribosomal peptides
1. isochorismatase (ICHORT), EC 3.3.2.1
   H2O + Isochorismate -> 2,3-Dihydro-2,3-dihydroxybenzoate + Pyruvate  (cytosol)
   Genes: ECCG_RS20355
2. 2,3-dihydro-2,3-dihydroxybenzoate dehydrogenase (DHBD), EC 1.3.1.28
   2,3-Dihydro-2,3-dihydroxybenzoate + NAD+ <-> 2,3-Dihydroxybenzoate + H+ + NADH  (cytosol)
   Genes: ECCG_RS20350

Nicotine degradation
1. 2,3-Dimethylmalate pyruvate-lyase (DMMPL)
   2,3-Dimethylmalate <-> Propionate + Pyruvate  (cytosol)
   Genes: WP_000639996.1

Primary amine metabolism
1. NADH:trimethylamine-N-oxide oxidoreductase, irreversible (FTMAORi)
   FAD + H2O + trimethylamine -> FADH2 + H+ + Trimethylamine N-oxide  (cytosol)
   Genes: ECCG_RS17555 or ECCG_RS12910
2. NADH:trimethylamine-N-oxide oxidorductase, irreversible (NTMAORi)
   2 H+ + NADH + Trimethylamine N-oxide -> H2O + NAD+ + trimethylamine  (cytosol)
   Genes: ECCG_RS17555 or ECCG_RS12910

Diterpenoid biosynthesis
1. (Gibberellin-9),2-oxoglutarate:oxygen oxidoreductase (3beta-hydroxylating) (G92OGLUOR)
   2-Oxoglutarate + Gibberellin A9 + O2 <-> CO2 + Gibberellin A4 + Succinate  (cytosol)
   Genes: WP_000004047.1
2. (Gibberellin-20),2-oxoglutarate:oxygen oxidoreductase (3beta-hydroxylating) (GOGOR)
   2-Oxoglutarate + Gibberellin 20 + O2 -> CO2 + Gibberellin 1 + Succinate  (cytosol)
   Genes: WP_000004047.1

Heparan sulfate degradation
1. B-galactosidase (Lactulose) (GALASE_LACTL)
   H2O + Lactulose -> D-Fructose + D-Galactose  (cytosol)
   Genes: 550672.3.3320_12.peg or 550672.3.361_12.peg

tRNA Charging
1. glutamyl-tRNA reductase (GLUTRR), EC 1.2.1.70
   L-Glutamyl-tRNA(Glu) + H+ + NADPH -> L-Glutamate 1-semialdehyde + NADP+ + tRNA (Glu)  (cytosol)
   Genes: ECCG_RS16425 or WP_000173200.1
2. Glutamyl-tRNA synthetase (GLUTRS), EC 6.1.1.17
   ATP + L-glutamate + tRNA (Glu) -> AMP + L-Glutamyl-tRNA(Glu) + Diphosphate  (cytosol)
   Genes: ECCG_RS10395

Glycosphingolipid metabolism
1. Beta-Galactosidase (HMR_0819), EC 3.2.1.23
   gibberellin A1(1-) + H2O -> GA2 + D-Galactose  (cytosol)
   Genes: ECCG_RS21765

Arachidonic acid metabolism
1. Glutathione Peroxidase (HMR_0960), EC 1.11.1.9
   5(S)-HPETE(1-) + 2 Reduced glutathione -> 5(S)-HETE + Oxidized glutathione + H2O  (cytosol)
   Genes: ECCG_RS13770 or WP_001154187.1

Taurine and hypotaurine metabolism
1. 3-Sulfoalanine Carboxy-Lyase (LCYSTCBOXL), EC 4.1.1.15, 4.1.1.29
   L-cysteate(1-) + H+ -> CO2 + Taurine  (cytosol)
   Genes: WP_001295380.1 or WP_000978647.1
2. L-arginine:taurine amidinotransferase (TAUAT)
   L-arginine + Taurine <-> Ornithine + Taurocyamine  (cytosol)
   Genes: ECCG_RS18405 or ECCG_RS02995 or ECCG_RS00970 or ECCG_RS10145

Histone phosphorylation
1. [Protein]-L-serine epimerase (LSERE)
   Protein serine <-> [Protein]-D-serine  (cytosol)
   Genes: ECCG_RS02905 or WP_000201827.1
2. ATP:protein-L-histidine N(pi)-phosphotransferase (PHPT)
   ATP + Protein histidine -> ADP + H+ + Protein N-pros-phosphohistidine  (cytosol)
   Genes: ECCG_RS06970 or WP_000095707.1 or ECCG_RS11050

Limonene and pinene degradation
1. cis-2-Methyl-5-isopropylhexa-2,5-dienal dehydrogenase (MIPHDDH)
   cis-2-Methyl-5-isopropylhexa-2,5-dienal + H2O + NAD+ <-> cis-2-Methyl-5-isopropylhexa-2,5-dienoic acid + 2 H+ + NADH  (cytosol)
   Genes: WP_001289165.1 or WP_000799965.1 or ECCG_RS05550
2. trans-2-Methyl-5-isopropylhexa-2,5-dienal dehydrogenase (TMIPHDH)
   H2O + NAD+ + trans-2-Methyl-5-isopropylhexa-2,5-dienal <-> 2 H+ + NADH + trans-2-Methyl-5-isopropylhexa-2,5-dienoic acid  (cytosol)
   Genes: ECCG_RS05550 or WP_000799965.1 or WP_001289165.1

Naphthalene degradation
1. Spore photoproduct lyase (EC 4.1.99.-) (NP2MSUCCS)
   2-Methylnaphthalene + Fumarate -> Naphthyl-2-methyl-succinic acid  (cytosol)
   Genes: WP_001076997.1
2. Acetyl-CoA:acetoacetyl-CoA transferase, alpha subunit (EC 2.8.3.8) (SNCOAT), EC 2.8.3.-
   Naphthyl-2-methyl-succinic acid + Succinyl-CoA <-> Naphthyl-2-methyl-succinyl-CoA + Succinate  (cytosol)
   Genes: ECCG_RS13845 and ECCG_RS13845

D-Arginine and D-ornithine metabolism
1. Ornithine racemase (ORNR)
   Ornithine <-> D-ornithinium(1+)  (cytosol)
   Genes: ECCG_RS03480 or ECCG_RS10835

Cyanoamino acid metabolism
1. (Z)-phenylacetaldehyde-oxime hydro-lyase (PACALDOHL)
   (Z)-Phenylacetaldehyde oxime <-> Benzyl cyanide + H2O  (cytosol)
   Genes: ECCG_RS02540 or ECCG_RS0123160 or WP_000197840.1

CoA catabolism
1. (R)-Pantetheine Amidohydrolase (PNTEH), EC 3.5.1.92
   H2O + pantetheine -> cysteaminium + (R)-Pantothenate  (cytosol)
   Genes: ECCG_RS13610 or WP_000368506.1
2. ATP:Pantothenate 4-Phosphotransferase (r0679), EC 2.7.1.33
   N-[(R)-pantothenoyl]-L-cysteinate + ATP <-> N-((R)-4-Phosphopantothenoyl)-L-cysteine + ADP + H+  (cytosol)
   Genes: ECCG_RS02890

Lipoate metabolism
1. RE1944 (RE1944C), EC 2.3.1.65
   ATP + Lipoate <-> lipoyl-AMP(1-) + Diphosphate  (cytosol)
   Genes: ECCG_RS01085 or ECCG_RS01080

Carbon fixation in photosynthetic organisms
1. Sedoheptulose 1,7-bisphosphate 1-phosphohydrolase (S17BPH)
   H2O + Sedoheptulose 1,7-bisphosphate -> phosphate + Sedoheptulose 7-phosphate  (cytosol)
   Genes: ECCG_RS12270

Isoquinoline alkaloid biosynthesis
1. S-Adenosyl-L-methionine:unsaturated-phospholipid methyltransferase (SALMMT)
   S-Adenosyl-L-methionine + Phospholipid olefinic fatty acid <-> S-Adenosyl-L-homocysteine + H+ + Phospholipid methylene fatty acid  (cytosol)
   Genes: ECCG_RS03535

Selenoamino acid metabolism
1. Selenophosphate Synthase (SELNPS), EC 2.7.9.3
   ATP + H2O + Selenide -> AMP + phosphate + Selenophosphate  (cytosol)
   Genes: ECCG_RS13510 or (WP_001297658.1 or WP_000371928.1)

Bile acid synthesis
1. Alcohol Dehydrogenase Bile Acid Biosynthesis (r0739)
   NAD+ + 5beta-cholestane-3alpha,7alpha,26-triol <-> H+ + NADH + 3alpha,7alpha-dihydroxy-5beta-cholestan-26-al  (cytosol)
   Genes: WP_000737339.1 or ECCG_RS03340 or WP_000855625.1 or ECCG_RS01510 or ECCG_RS21845 or ECCG_RS04750 or ECCG_RS14770 or ECCG_RS16285